One subsystem of gapfilled_cpd00017_c0 (C-CoMP-STC/GEM-mit1002), a genome-scale metabolic model of an organism or community that the file does not name: 6 reactions and 17 genes.
The model file names no subsystems; reactions are grouped by the subsystem or pathway that their identifiers have in BiGG, VMH, KEGG or MetaCyc, so a group may be only a fragment of its pathway.

1. gamma-L-Glutamyl-L-cysteine:glycine ligase (ADP-forming), EC 6.3.2.3
   ATP + Glycine + gamma-Glutamylcysteine → ADP + Phosphate + GSH + H+  (cytosol)
   Genes: 2952 or 136

2. Glutathione:hydrogen-peroxide oxidoreductase, EC 1.11.1.9
   H2O2 + 2 GSH → 2 H2O + Oxidized glutathione  (cytosol)
   Genes: 2177 or 1896

3. glutathione:NADP+ oxidoreductase, EC 1.6.4.2, 1.8.1.7
   NADP + 2 GSH ⇌ NADPH + H+ + Oxidized glutathione  (cytosol)
   Genes: 3519

4. glutathione gamma-glutamylaminopeptidase, EC 2.3.2.2, 3.4.19.13
   H2O + GSH ⇌ L-Glutamate + Cys-Gly  (cytosol)
   Genes: 521 or 1529 or 2173 or 402

5. L-Glutamate:L-cysteine gamma-ligase (ADP-forming), EC 6.3.2.2
   ATP + L-Glutamate + L-Cysteine → ADP + Phosphate + H+ + gamma-Glutamylcysteine  (cytosol)
   Genes: 1187

6. L-cysteinylglycine dipeptidase, EC 3.4.11.1, 3.4.11.2, 3.4.11.23
   H2O + Cys-Gly ⇌ Glycine + L-Cysteine  (cytosol)
   Genes: 1614 or 1614 or 3567 or 2371 or 1948 or 977 or 3092 or 3178

Genes: 2952, 136, 1187, 1614, 3567, 2371, 1948, 977, 3092, 3178, 2177, 1896, 521, 1529, 2173, 402, 3519

Subsystem: Glutathione metabolism